A KEGG organism pathway
Organism: Methylobacterium sp. NMS14P (Prokaryotes > Bacteria > Alphaproteobacteria > Methylobacterium)
The steps and any description are KEGG's general ones. This genome's genes are matched to them by orthology.
Only part of this genome's gene assignments is listed here.

[Reactions]
- Bromoxynil => 3,5-Dibromo-4-hydroxybenzamide. Bromoxynil + H2O <=> 3,5-Dibromo-4-hydroxybenzamide (R07780, EC 4.2.1.84). Catalysed by nitrile hydratase subunit alpha: nthA (LOK46_04785); nitrile hydratase subunit beta: nthB (LOK46_04790).
- 5-Fluoromuconolactone => 2-Maleylacetate. 5-Fluoromuconolactone + H2O <=> 2-Maleylacetate + Hydrofluoric acid (R08120, EC 3.1.1.45). Catalysed by carboxymethylenebutenolidase: LOK46_13890.
- 4-Fluoromuconolactone => 2-Maleylacetate. 4-Fluoromuconolactone + H2O <=> 2-Maleylacetate + Hydrofluoric acid (R08121, EC 3.1.1.45). Catalysed by carboxymethylenebutenolidase: LOK46_13890.

Name of this pathway: Fluorobenzoate degradation - Methylobacterium sp. NMS14P
KEGG pathway mens00364
Class: Metabolism > Xenobiotics biodegradation and metabolism
